One subsystem of EMBL GEMs Rhodococcus fascians D188, a genome-scale metabolic model of Rhodococcus fascians D188: 6 reactions and 7 genes.
The model file names no subsystems; reactions are grouped by the subsystem or pathway that their identifiers have in BiGG, VMH, KEGG or MetaCyc, so a group may be only a fragment of its pathway.

1. Lysine oxygenase, EC 1.13.12.2
   L-Lysine + O2 -> CO2 + H+ + H2O + 5-Aminopentanamide  (cytosol)
   Genes: WP_032383520.1

2. APENTAMAH, EC 3.5.1.30
   H2O + 5-Aminopentanamide -> 5-Aminopentanoate + Ammonia  (cytosol)
   Genes: WP_032383519.1

3. 5-aminopentanoate:2-oxoglutarate aminotransferase, EC 2.6.1.48
   2-Oxoglutarate + 5-Aminopentanoate <-> L-Glutamate + 5-Oxopentanoate  (cytosol)
   Genes: WP_032382897.1

4. Glutarate-semialdehyde:NAD+ oxidoreductase, EC 1.2.1.20
   H2O + NAD+ + 5-Oxopentanoate -> 2 H+ + NADH + Glutarate  (cytosol)
   Genes: J2S65_RS01765 or WP_032366251.1 or J2S65_RS20710

5. Glutaryl-CoA synthetase, EC 6.2.1.6
   ATP + CoA + Glutarate -> ADP + Phosphate + Glutaryl-CoA  (cytosol)

6. Glutaryl-CoA dehydrogenase (citosol), EC 1.3.99.7
   FAD + H+ + Glutaryl-CoA -> Crotonoyl-CoA + CO2 + FADH2  (cytosol)
   Genes: WP_032383531.1

Subsystem: Lysine metabolism